Pathway: Aminoacyl-tRNA biosynthesis - Endosymbiont of Bathymodiolus septemdierum
KEGG pathway ebh00970
Organism: Endosymbiont of Bathymodiolus septemdierum (Prokaryotes > Bacteria > other Gammaproteobacteria > unclassified Gammaproteobacteria)
Derived from the reference map by orthology, which does not show that the pathway is active here.
Class: Genetic Information Processing > Translation

Reactions
  L-Tyrosine => L-Tyrosyl-tRNA(Tyr). ATP + L-Tyrosine + tRNA(Tyr) <=> AMP + Diphosphate + L-Tyrosyl-tRNA(Tyr) (R02918, EC 6.1.1.1). Catalysed by tyrosyl-tRNA synthetase: tyrS (BSEPE_1320).
  L-Alanine => L-Alanyl-tRNA. ATP + L-Alanine + tRNA(Ala) <=> AMP + Diphosphate + L-Alanyl-tRNA (R03038, EC 6.1.1.7). Catalysed by alanyl-tRNA synthetase: alaS (BSEPE_1276).
  L-Arginine => L-Arginyl-tRNA(Arg). ATP + L-Arginine + tRNA(Arg) <=> AMP + Diphosphate + L-Arginyl-tRNA(Arg) (R03646, EC 6.1.1.19). Catalysed by arginyl-tRNA synthetase: argS (BSEPE_0117).
  L-Asparaginyl-tRNA(Asn) => L-Aspartyl-tRNA(Asn). L-Asparaginyl-tRNA(Asn) + L-Glutamate + Orthophosphate + ADP <=> L-Aspartyl-tRNA(Asn) + L-Glutamine + ATP + H2O (R04212, EC 6.3.5.6). Catalysed by aspartyl-tRNA(Asn)/glutamyl-tRNA(Gln) amidotransferase subunit A: gatA (BSEPE_0658); aspartyl-tRNA(Asn)/glutamyl-tRNA(Gln) amidotransferase subunit B: gatB (BSEPE_0664); aspartyl-tRNA(Asn)/glutamyl-tRNA(Gln) amidotransferase subunit C: gatC (BSEPE_0657).
  L-Cysteine => L-Cysteinyl-tRNA(Cys). ATP + L-Cysteine + tRNA(Cys) <=> AMP + Diphosphate + L-Cysteinyl-tRNA(Cys) (R03650, EC 6.1.1.16). Catalysed by cysteinyl-tRNA synthetase: cysS (BSEPE_1393).
  L-Glutamine => Glutaminyl-tRNA. ATP + L-Glutamine + tRNA(Gln) <=> AMP + Diphosphate + Glutaminyl-tRNA (R03652, EC 6.1.1.18). Catalysed by glutaminyl-tRNA synthetase: glnS (BSEPE_1284).
  Glutaminyl-tRNA => L-Glutamyl-tRNA(Gln). Glutaminyl-tRNA + L-Glutamate + Orthophosphate + ADP <=> L-Glutamyl-tRNA(Gln) + L-Glutamine + ATP + H2O (R03905, EC 6.3.5.7). Catalysed by aspartyl-tRNA(Asn)/glutamyl-tRNA(Gln) amidotransferase subunit A: gatA; aspartyl-tRNA(Asn)/glutamyl-tRNA(Gln) amidotransferase subunit B: gatB; aspartyl-tRNA(Asn)/glutamyl-tRNA(Gln) amidotransferase subunit C: gatC.
  Glycine => Glycyl-tRNA(Gly). ATP + Glycine + tRNA(Gly) <=> AMP + Diphosphate + Glycyl-tRNA(Gly) (R03654, EC 6.1.1.14). Catalysed by glycyl-tRNA synthetase alpha chain: glyQ (BSEPE_1090); glycyl-tRNA synthetase beta chain: glyS (BSEPE_1070).
  L-Histidine => L-Histidyl-tRNA(His). ATP + L-Histidine + tRNA(His) <=> AMP + Diphosphate + L-Histidyl-tRNA(His) (R03655, EC 6.1.1.21). Catalysed by histidyl-tRNA synthetase: hisS (BSEPE_0495).
  L-Isoleucine => L-Isoleucyl-tRNA(Ile). ATP + L-Isoleucine + tRNA(Ile) <=> AMP + Diphosphate + L-Isoleucyl-tRNA(Ile) (R03656, EC 6.1.1.5). Catalysed by isoleucyl-tRNA synthetase: ileS (BSEPE_0654).
  L-Leucine => L-Leucyl-tRNA. ATP + L-Leucine + tRNA(Leu) <=> AMP + Diphosphate + L-Leucyl-tRNA (R03657, EC 6.1.1.4). Catalysed by leucyl-tRNA synthetase: leuS (BSEPE_0008).
  L-Lysine => L-Lysyl-tRNA. ATP + L-Lysine + tRNA(Lys) <=> AMP + Diphosphate + L-Lysyl-tRNA (R03658, EC 6.1.1.6). Catalysed by lysyl-tRNA synthetase, class II: lysS (BSEPE_0818).
  L-Methionine => L-Methionyl-tRNA. ATP + L-Methionine + tRNA(Met) <=> AMP + Diphosphate + L-Methionyl-tRNA (R03659, EC 6.1.1.10). Catalysed by methionyl-tRNA synthetase: metG (BSEPE_0916).
  L-Methionyl-tRNA + 10-Formyltetrahydrofolate <=> Tetrahydrofolate + N-Formylmethionyl-tRNA (R03940, EC 2.1.2.9). Catalysed by methionyl-tRNA formyltransferase: fmt (BSEPE_1150).
  L-Phenylalanine => L-Phenylalanyl-tRNA(Phe). ATP + L-Phenylalanine + tRNA(Phe) <=> AMP + Diphosphate + L-Phenylalanyl-tRNA(Phe) (R03660, EC 6.1.1.20). Catalysed by phenylalanyl-tRNA synthetase alpha chain: pheS (BSEPE_0525); phenylalanyl-tRNA synthetase beta chain: pheT (BSEPE_0526).
  L-Proline => L-Prolyl-tRNA(Pro). ATP + L-Proline + tRNA(Pro) <=> AMP + Diphosphate + L-Prolyl-tRNA(Pro) (R03661, EC 6.1.1.15). Catalysed by prolyl-tRNA synthetase: proS (BSEPE_0667).
  L-Serine => L-Seryl-tRNA(Ser). ATP + L-Serine + tRNA(Ser) <=> AMP + Diphosphate + L-Seryl-tRNA(Ser) (R03662, EC 6.1.1.11). Catalysed by seryl-tRNA synthetase: serS (BSEPE_0133).
  L-Threonine => L-Threonyl-tRNA(Thr). ATP + L-Threonine + tRNA(Thr) <=> AMP + Diphosphate + L-Threonyl-tRNA(Thr) (R03663, EC 6.1.1.3). Catalysed by threonyl-tRNA synthetase: thrS (BSEPE_0520).
  L-Tryptophan => L-Tryptophanyl-tRNA(Trp). ATP + L-Tryptophan + tRNA(Trp) <=> AMP + Diphosphate + L-Tryptophanyl-tRNA(Trp) (R03664, EC 6.1.1.2). Catalysed by tryptophanyl-tRNA synthetase: trpS (BSEPE_0652).
  L-Valine => L-Valyl-tRNA(Val). ATP + L-Valine + tRNA(Val) <=> AMP + Diphosphate + L-Valyl-tRNA(Val) (R03665, EC 6.1.1.9). Catalysed by valyl-tRNA synthetase: valS (BSEPE_0532).
  L-Aspartate => L-Aspartyl-tRNA(Asp). tRNA(Asp) + L-Aspartate + ATP <=> L-Aspartyl-tRNA(Asp) + Diphosphate + AMP (R05577, EC 6.1.1.12). Catalysed by aspartyl-tRNA synthetase: dARS (BSEPE_0990).
  L-Glutamate => L-Glutamyl-tRNA(Glu). tRNA(Glu) + L-Glutamate + ATP <=> L-Glutamyl-tRNA(Glu) + Diphosphate + AMP (R05578, EC 6.1.1.17). Catalysed by glutamyl-tRNA synthetase: gltX (BSEPE_0552).
  L-Serine => L-Seryl-tRNA(Sec). ATP + L-Serine + tRNA(Sec) <=> AMP + Diphosphate + L-Seryl-tRNA(Sec) (R08218, EC 6.1.1.11). Catalysed by seryl-tRNA synthetase: serS.

Other genes on the map
  BSEPE_t21: tRNA Asn [K14220]
  BSEPE_t14: tRNA Asp [K14221]
  BSEPE_t05: tRNA Cys [K14222]
  BSEPE_t30: tRNA Gln [K14223]
  BSEPE_t23: tRNA His [K14226]
  BSEPE_t33: tRNA Ile [K14227]
  BSEPE_t18: tRNA Lys [K14229]
  BSEPE_t01: tRNA Phe [K14231]
  BSEPE_t25: tRNA Pro [K14232]
  BSEPE_t12: tRNA Trp [K14235]
  BSEPE_t09: tRNA Tyr [K14236]
